Path2Models BMID000000140996: Chloroalkane and chloroalkene degradation
Organism: Yarrowia lipolytica (strain CLIB 122 / E 150)
7 reactions and 11 genes.
The model assigns no subsystems; reactions are grouped by the KEGG pathway of their KEGG reaction, so a group may be only a fragment of its pathway. Arrows are two-way because the pipeline did not curate directions.

- H(+) + NADH(2-) + acetyl-CoA(4-) ⇌ CoA + oxirane + NAD(+) in the intracellular. R05351 (EC 1.1.1.-), encoded by YALI0B07117g.
- H2O + oxirane ⇌ ethylene glycol in the intracellular. ethylene oxide hydrolase (EC 3.3.2.10), encoded by YALI0E19899g.
- H(+) + NADH(2-) + trans-3-Chloroallyl aldehyde ⇌ 3-chloroprop-2-en-1-ol + NAD(+) in the intracellular. trans-3-Chloro-2-propene-1-ol:NAD+ oxidoreductase (EC 1.1.1.1), encoded by YALI0A15147g or YALI0A16379g or YALI0D25630g or YALI0E17787g or YALI0F09603g.
- H(+) + NADH(2-) + cis-3-Chloroallyl aldehyde ⇌ cis-3-chloroprop-2-en-1-ol + NAD(+) in the intracellular. cis-3-chloro-2-propene-1-ol:NAD+ oxidoreductase (EC 1.1.1.1), encoded by YALI0A15147g or YALI0A16379g or YALI0D25630g or YALI0E17787g or YALI0F09603g.
- 2 H(+) + NADH(2-) + chloroacetate ⇌ chloroacetaldehyde + H2O + NAD(+) in the intracellular. Chloroacetaldehyde:NAD+ oxidoreductase (EC 1.2.1.-, 1.2.1.3), encoded by YALI0B01298g or YALI0C03025g or YALI0E00264g or YALI0F23793g.
- H2O + trans-3-Chloroallyl aldehyde ⇌ 2 H(+) + 3-chloroacrylate in the intracellular. R05237 (EC 1.2.1.3), encoded by YALI0B01298g or YALI0C03025g or YALI0E00264g or YALI0F23793g.
- H2O + cis-3-Chloroallyl aldehyde ⇌ 2 H(+) + cis-3-Chloroacrylic acid in the intracellular. R05238 (EC 1.2.1.3), encoded by YALI0B01298g or YALI0C03025g or YALI0E00264g or YALI0F23793g.